AGORA2 Acinetobacter baumannii TCDC AB0715: Sulfur metabolism
Organism: Acinetobacter baumannii TCDC AB0715
8 reactions and 14 genes.

1. Adenosine phosphosulfate reductase (Menaquinol) (APSRmq), EC 1.8.4.8
   Menaquinol 8 + Phosphoadenosine phosphosulfate -> 2 proton + Menaquinone 8 + adenosine 3,5-bismonophosphate(4-) + Sulfite  (cytosol)
   Genes: 980514.3.1815_13.peg or 980514.3.2872_13.peg or 980514.3.3348_12.peg or 980514.3.744_12.peg

2. AMP,sulfite:(FAD) oxidoreductase (AMPSO3OX), EC 1.8.99.2
   AMP + Flavin adenine dinucleotide oxidized + 2 proton + Sulfite <-> 5-adenylyl sulfate(2-) + Flavin adenine dinucleotide reduced  (cytosol)
   Genes: Acinetobacter_baumannii_TCDC_AB0715__.RAST.CDS.2057 and Acinetobacter_baumannii_TCDC_AB0715__.RAST.CDS.2058

3. sulfite reductase (NADPH2) (SULRi), EC 1.8.1.2
   5 proton + 3 Nicotinamide adenine dinucleotide phosphate - reduced + Sulfite -> 3 Water + Hydrogen sulfide + 3 Nicotinamide adenine dinucleotide phosphate  (cytosol)
   Genes: 980514.3.3419_14.peg

4. Sulfate adenyltransferase (SADT2), EC 2.7.7.4
   ATP + GTP + Water + sulfate -> 5-adenylyl sulfate(2-) + GDP + hydrogenphosphate + Diphosphate  (cytosol)
   Genes: Acinetobacter_baumannii_TCDC_AB0715__.RAST.CDS.1137 and Acinetobacter_baumannii_TCDC_AB0715__.RAST.CDS.1138

5. Taurine dioxygenase (TAUDO), EC 1.14.11.17
   2-Oxoglutarate + O2 + Taurine -> Aminoacetaldehyde + Carbon dioxide + proton + Sulfite + Succinate  (cytosol)
   Genes: Acinetobacter_baumannii_TCDC_AB0715__.RAST.CDS.1726

6. FMN-dependent monooxygenase taurine (TFMO2)
   Reduced FMN + O2 + Taurine -> Aminoacetaldehyde + FMN + Water + proton + Sulfite  (cytosol)
   Genes: Acinetobacter_baumannii_TCDC_AB0715__.RAST.CDS.59

7. AMP,sulfite:thioredoxin-disulfide oxidoreductase(adenosine-5-phosphosulfate-forming) (PAAMOR), EC 1.8.4.10
   Water + Phosphoadenosine phosphosulfate + Reduced thioredoxin -> AMP + 2 proton + hydrogenphosphate + Sulfite + Oxidized thioredoxin  (cytosol)
   Genes: Acinetobacter_baumannii_TCDC_AB0715__.RAST.CDS.3397 and (Acinetobacter_baumannii_TCDC_AB0715__.RAST.CDS.763 or Acinetobacter_baumannii_TCDC_AB0715__.RAST.CDS.3397)

8. Thioredoxin reductase (EC 1.8.1.9) (TRDRr)
   proton + Nicotinamide adenine dinucleotide phosphate - reduced + Oxidized thioredoxin <-> Nicotinamide adenine dinucleotide phosphate + Reduced thioredoxin  (cytosol)
   Genes: Acinetobacter_baumannii_TCDC_AB0715__.RAST.CDS.888

Genes: Acinetobacter_baumannii_TCDC_AB0715__.RAST.CDS.2057, Acinetobacter_baumannii_TCDC_AB0715__.RAST.CDS.2058, 980514.3.1815_13.peg, 980514.3.2872_13.peg, 980514.3.3348_12.peg, 980514.3.744_12.peg, Acinetobacter_baumannii_TCDC_AB0715__.RAST.CDS.3397, Acinetobacter_baumannii_TCDC_AB0715__.RAST.CDS.763, Acinetobacter_baumannii_TCDC_AB0715__.RAST.CDS.1137, Acinetobacter_baumannii_TCDC_AB0715__.RAST.CDS.1138, 980514.3.3419_14.peg, Acinetobacter_baumannii_TCDC_AB0715__.RAST.CDS.1726, Acinetobacter_baumannii_TCDC_AB0715__.RAST.CDS.59, Acinetobacter_baumannii_TCDC_AB0715__.RAST.CDS.888